Drug metabolism - other enzymes in Faecalitalea cylindroides T2-87
Subsystem of 717960.3 (emmamglass/PATHGENN), a genome-scale metabolic model of Faecalitalea cylindroides T2-87. It holds 7 reactions and 6 genes.
The model file names no subsystems; reactions are grouped by the subsystem or pathway that their identifiers have in BiGG, VMH, KEGG or MetaCyc, so a group may be only a fragment of its pathway.
Identifiers like euc:EC1_00620 are KEGG genes, often of other species, which seem to stand in for this genome's matching genes.

1. 6-Methylthiopurine 5'-Monophosphate Ribonucleotide:Diphosphate Phospho-D-Ribosyltransferase, EC 2.4.2.8
   6-Methylmercaptopurine + PRPP <=> 6-Methylthioinosine-5'-monophosphate + PPi + H+  (cytosol)
   Genes: euc:EC1_00620

2. 6-Thioinosine 5'-Monophosphate:Diphosphate Phospho-D-Ribosyltransferase, EC 2.4.2.8
   Mercaptopurine + PRPP <=> 6-Thioinosine 5'-monophosphate + PPi + H+  (cytosol)
   Genes: euc:EC1_00620

3. 6-thioinosine 5'-monophosphate:NAD+ oxidoreductase, EC 1.1.1.205
   6-Thioinosine 5'-monophosphate + H2O + NAD <=> 6-Thioxanthine 5'-monophosphate + NADH + H+  (cytosol)
   Genes: ruf:TH63_01540 or euc:EC1_14460

4. 6-Thioxanthine 5'-Monophosphate:L-Glutamine Amido-Ligase (Amp-Forming), EC 6.3.5.2
   H2O + ATP + L-Glutamine + 6-Thioxanthine 5'-monophosphate <=> 6-Thioguanosine monophosphate + PPi + AMP + L-Glutamate + 3 H+  (cytosol)
   Genes: euc:EC1_21030

5. 6-Thioguanosine Monophosphate:Diphosphate Phospho-D-Ribosyltransferase, EC 2.4.2.8
   Thioguanine + PRPP <=> 6-Thioguanosine monophosphate + PPi + H+  (cytosol)
   Genes: euc:EC1_00620

6. ATP:5-fluorouridine 5'-phosphotransferase, EC 2.7.1.48
   5-Fluorouridine + ATP <=> 5-Fluorouridine monophosphate + ADP + H+  (cytosol)
   Genes: euc:EC1_04210

7. 5'-deoxy-5-fluorocytidine aminohydrolase, EC 3.5.4.5
   5'-Deoxy-5-fluorocytidine + H2O + H+ <=> Doxifluridine + NH3  (cytosol)
   Genes: euc:EC1_16320